One subsystem of allOutput (diCenzo-GC/S_meliloti_pSymA_swapping), a genome-scale metabolic model of an organism or community that the file does not name: 9 reactions and 7 genes.
The model file names no subsystems; reactions are grouped by the subsystem or pathway that their identifiers have in BiGG, VMH, KEGG or MetaCyc, so a group may be only a fragment of its pathway.

1. 5-amino-6-(5-phosphoribitylamino)uracil:NADP+ 1'-oxidoreductase, EC 1.1.1.193
   NADP + 5-Amino-6--5-phosphoribitylaminouracil <-> H+ + NADPH + 5-Amino-6--5-phosphoribosylaminouracil  (cytosol)
   Genes: smc01772

2. GTP 7,8-8,9-dihydrolase (pyrophosphate-forming), EC 3.5.4.25
   3 H2O + GTP -> H+ + PPi + Formate + 2,5-Diamino-6-(5'-phosphoribosylamino)-4-pyrimidineone  (cytosol)
   Genes: smc00008

3. 2,5-Diamino-6-hydroxy-4-(5-phosphoribosylamino)-pyrimidine, EC 3.5.4.26
   H+ + H2O + 2,5-Diamino-6-(5'-phosphoribosylamino)-4-pyrimidineone -> NH3 + 5-Amino-6--5-phosphoribosylaminouracil  (cytosol)
   Genes: (smc01772 and smc01772) or smc02414

4. 3,4-Dihydroxy-2-butanone 4-phosphate synthase, EC 4.1.99.12
   D-Ribulose5-phosphate -> H+ + Formate + 3-4-dihydroxy-2-butanone4-phosphate  (cytosol)
   Genes: smc00008 and smc00008

5. 6,7-Dimethyl-8-(1-D-ribityl)lumazine:6,7-dimethyl-8-(1-D-ribityl), EC 2.5.1.78
   4--1-D-Ribitylamino-5-aminouracil + 3-4-dihydroxy-2-butanone4-phosphate <-> H+ + 2 H2O + Phosphate + 6-7-Dimethyl-8--1-D-ribityllumazine  (cytosol)
   Genes: smc01609 or smc01777

6. 6,7-Dimethyl-8-(1-D-ribityl)lumazine:6,7-dimethyl-8-(1-D-ribityl), EC 2.5.1.9
   2 6-7-Dimethyl-8--1-D-ribityllumazine -> Riboflavin + 4--1-D-Ribitylamino-5-aminouracil  (cytosol)
   Genes: smc01773

7. ATP:riboflavin 5'-phosphotransferase, EC 2.7.1.26
   ATP + Riboflavin <-> ADP + FMN  (cytosol)
   Genes: smc00909 and smc00909

8. ATP:FMN adenylyltransferase, EC 2.7.7.2
   ATP + FMN -> PPi + FAD  (cytosol)
   Genes: smc00909 and smc00909

9. pyrimidine phosphatase, EC 3.1.3.-, 3.1.3.104
   H2O + 5-Amino-6--5-phosphoribitylaminouracil -> H+ + Phosphate + 4--1-D-Ribitylamino-5-aminouracil  (cytosol)
   Genes: unknown gene

Subsystem: Riboflavin metabolism